. (ModelSEED/MicrobiomeNotebooks): Phenylalanine metabolism
Organism: an organism or community that the file does not name
3 reactions and 9 genes.
The model file names no subsystems; reactions are grouped by the subsystem or pathway that their identifiers have in BiGG, VMH, KEGG or MetaCyc, so a group may be only a fragment of its pathway.

1. acetaldehyde:NAD+ oxidoreductase (CoA-acetylating) (rxn00171_c0), EC 1.2.1.10
   NAD + CoA + Acetaldehyde ⇌ NADH + Acetyl-CoA + H+  (cytosol)
   Genes: HPMDBE_03880 or HPMDBE_12490

2. L-Phenylalanine:2-oxoglutarate aminotransferase (rxn00493_c0), EC 2.6.1.1, 2.6.1.5, 2.6.1.57
   2-Oxoglutarate + L-Phenylalanine ⇌ L-Glutamate + Phenylpyruvate  (cytosol)
   Genes: HPMDBE_07930 or HPMDBE_08230 or HPMDBE_08400 or HPMDBE_11850 or HPMDBE_19855 or HPMDBE_07930 or HPMDBE_05670

3. Phenylpyruvate:oxygen oxidoreductase (hydroxylating,decarboxylating) (rxn00999_c0), EC 1.13.11.27
   O2 + Phenylpyruvate → CO2 + 2-Hydroxyphenylacetate  (cytosol)
   Genes: HPMDBE_16240

Genes: HPMDBE_03880, HPMDBE_12490, HPMDBE_16240, HPMDBE_07930, HPMDBE_08230, HPMDBE_08400, HPMDBE_11850, HPMDBE_19855, HPMDBE_05670